phosphopantothenate biosynthesis I in an organism or community that the file does not name
Subsystem of UTI89 (PaulineGHG/aucomana), a genome-scale metabolic model of an organism or community that the file does not name. It holds 4 reactions and 5 genes.

reaction | equation | compartment | EC | gene rule | PMID
3-CH3-2-OXOBUTANOATE-OH-CH3-XFER-RXN: 3-methyl-2-oxobutanoate hydroxymethyltransferase | a 5,10-methylenetetrahydrofolate + H2O + 3-methyl-2-oxobutanoate <-> 2-dehydropantoate + a tetrahydrofolate | cytosol | - | UTI89_C0148 | -
2-DEHYDROPANTOATE-REDUCT-RXN: 2-dehydropantoate reductase | H+ + 2-dehydropantoate + NADPH -> (R)-pantoate + NADP+ | cytosol | - | UTI89_C0448 | -
PANTOATE-BETA-ALANINE-LIG-RXN: Pantoate-beta-alanine ligase | β-alanine + ATP + (R)-pantoate -> H+ + (R)-pantothenate + diphosphate + AMP | cytosol | - | UTI89_C0147 | -
PANTOTHENATE-KIN-RXN: hypothetical protein YggC | (R)-pantothenate + ATP -> H+ + (R)-4'-phosphopantothenate + ADP | cytosol | - | (UTI89_C3802) or (UTI89_C3316) | -

Genes: UTI89_C0448, UTI89_C0148, UTI89_C0147, UTI89_C3802, UTI89_C3316